Gut microbiome atlas model msp_0886: Nicotinate and nicotinamide metabolism
Organism: [Firmicutes] bacterium CAG:449 (metagenomic species pangenome msp_0886)
12 reactions.
The model file names no subsystems; reactions are grouped by the subsystem or pathway that their identifiers have in BiGG, VMH, KEGG or MetaCyc, so a group may be only a fragment of its pathway.

1. ATP:NAD+ 2'-phosphotransferase (rxn00077), EC 2.7.1.23
   ATP + NAD -> NADP + ADP  (cytosol)

2. ATP:nicotinamide-nucleotide adenylyltransferase (rxn00105), EC 2.7.7.1, 2.7.7.18
   ATP + Nicotinamide ribonucleotide <-> NAD + PPi  (cytosol)

3. Nicotinamide-D-ribonucleotide amidohydrolase (rxn01669), EC 3.5.1.42
   H2O + Nicotinamide ribonucleotide -> NH3 + Nicotinate ribonucleotide  (cytosol)

4. Nicotinate D-ribonucleotide:pyrophosphate phosphoribosyltransferase (rxn01265), EC 2.4.2.11
   PPi + Nicotinate ribonucleotide <-> H+ + PRPP + Niacin  (cytosol)

5. Nicotinate D-ribonucleoside:orthophosphate ribosyltransferase (rxn01647), EC 2.4.2.1
   Phosphate + Nicotinate D-ribonucleoside <-> Niacin + Ribose 1-phosphate  (cytosol)

6. N-Ribosylnicotinamide:orthophosphate ribosyltransferase (rxn01646), EC 2.4.2.1
   Phosphate + N-Ribosylnicotinamide <-> Nicotinamide + Ribose 1-phosphate  (cytosol)

7. Nicotinamide amidohydrolase (rxn00938), EC 3.5.1.19
   H2O + Nicotinamide -> NH3 + Niacin  (cytosol)

8. ATP:nicotinamide-nucleotide adenylyltransferase (rxn02155), EC 2.7.7.1, 2.7.7.18
   ATP + Nicotinate ribonucleotide <-> PPi + Deamido-NAD  (cytosol)

9. Deamido-NAD+:L-glutamine amido-ligase (AMP-forming) (rxn00190), EC 6.3.5.1
   H2O + ATP + L-Glutamine + Deamido-NAD -> NAD + PPi + AMP + L-Glutamate  (cytosol)

10. Nicotinate D-ribonucleotide phosphohydrolase (rxn02400), EC 3.1.3.5
   H2O + Nicotinate ribonucleotide -> Phosphate + H+ + Nicotinate D-ribonucleoside  (cytosol)

11. Nicotinamide ribonucleotide phosphohydrolase (rxn01670), EC 3.1.3.5
   H2O + Nicotinamide ribonucleotide -> Phosphate + H+ + N-Ribosylnicotinamide  (cytosol)

12. N-Ribosylnicotinamide ribohydrolase (rxn00942), EC 3.2.2.1
   H2O + N-Ribosylnicotinamide -> H+ + D-Ribose + Nicotinamide  (cytosol)